One subsystem of KBase model GCF_000180175.2, a genome-scale metabolic model of Plautia stali symbiont: 10 reactions and 10 genes.
The model file names no subsystems; reactions are grouped by the subsystem or pathway that their identifiers have in BiGG, VMH, KEGG or MetaCyc, so a group may be only a fragment of its pathway.

1. (S)-malate:NAD+ oxidoreductase, EC 1.1.1.299, 1.1.1.37
   NAD + L-Malate <-> NADH + Oxaloacetate + H+  (cytosol)
   Genes: EO5_RS11675

2. acetyl-CoA:oxaloacetate C-acetyltransferase (thioester-hydrolysing), EC 2.3.3.1, 2.3.3.16, 2.3.3.3
   H2O + Acetyl-CoA + Oxaloacetate -> CoA + H+ + Citrate  (cytosol)
   Genes: EO5_RS03205

3. citrate hydro-lyase (cis-aconitate-forming), EC 4.2.1.3, 4.2.1.4
   Citrate <-> H2O + cis-Aconitate  (cytosol)
   Genes: EO5_RS00995 or EO5_RS06320

4. isocitrate hydro-lyase (cis-aconitate-forming), EC 4.2.1.3
   Isocitrate <-> H2O + cis-Aconitate  (cytosol)
   Genes: EO5_RS00995 or EO5_RS06320

5. Succinate:CoA ligase (ADP-forming), EC 6.2.1.5
   ATP + CoA + Succinate <-> ADP + Phosphate + Succinyl-CoA  (cytosol)
   Genes: EO5_RS03245 and EO5_RS03240

6. (S)-malate hydro-lyase (fumarate-forming), EC 4.2.1.2
   L-Malate <-> H2O + Fumarate  (cytosol)
   Genes: EO5_RS04565 or EO5_RS05210

7. Isocitrate:NADP+ oxidoreductase (decarboxylating), EC 1.1.1.42
   NADP + Isocitrate <-> NADPH + H+ + Oxalosuccinate  (cytosol)
   Genes: EO5_RS14275

8. oxalosuccinate carboxy-lyase (2-oxoglutarate-forming), EC 1.1.1.42, 4.1.1.-
   H+ + Oxalosuccinate -> CO2 + 2-Oxoglutarate  (cytosol)
   Genes: EO5_RS14275

9. 2-Oxoglutarate:Thiamin diphosphate 2-oxidoreductase(decarboxylating, EC 1.2.4.2
   2-Oxoglutarate + TPP + H+ -> CO2 + 3-Carboxy-1-hydroxypropyl-ThPP  (cytosol)
   Genes: EO5_RS03230

10. 3-Carboxy-1-hydroxypropyl-ThPP:lipoamde, EC 1.2.4.2
   Lipoamide + 3-Carboxy-1-hydroxypropyl-ThPP <-> TPP + S-Succinyldihydrolipoamide  (cytosol)
   Genes: EO5_RS03230

Subsystem: Citrate cycle (TCA cycle)